One subsystem of iYali4_cobra (edkerk/YarrowiaLipolytica-GEM), a genome-scale metabolic model of Yarrowia lipolytica CLIB122: 19 reactions and 26 genes.

1. alcohol dehydrogenase (glycerol, NADP), EC 1.2.1.3
   H+ + NADPH + D-glyceraldehyde -> NADP(+) + glycerol  (cytoplasm)
   Genes: YALI0A15906g or YALI0B07117g or YALI0B21780g or YALI0C09119g or YALI0C13508g or YALI0D04092g or YALI0E18348g or YALI0F06974g or YALI0F18590g or YALI0D07634g

2. glycerol dehydrogenase (NADP-dependent)
   NADP(+) + glycerol -> H+ + NADPH + glycerone  (cytoplasm)
   Genes: YALI0A15906g or YALI0B07117g or YALI0B21780g or YALI0C09119g or YALI0C13508g or YALI0D04092g or YALI0E18348g or YALI0F06974g or YALI0F18590g

3. dihydroxyacetone kinase, EC 2.7.1.29
   ATP + glycerone -> H+ + ADP + dihydroxyacetone phosphate  (cytoplasm)
   Genes: YALI0F09273g or YALI0E20691g

4. glycerol kinase, EC 2.7.1.30
   ATP + glycerol -> H+ + ADP + glycerol 3-phosphate  (cytoplasm)
   Genes: YALI0F00484g

5. glycerol-3-phosphate/dihydroxyacetone phosphate acyltransferase, EC 2.3.1.15
   acyl-CoA + glycerol 3-phosphate -> CoA + 1-acyl-sn-glycerol 3-phosphate  (lipid particle)
   Genes: YALI0C00209g

6. DGPP phosphatase
   H2O + 1,2-diacylglycerol 3-diphosphate -> H+ + phosphate + phosphatidate  (vacuolar membrane)
   Genes: YALI0B14531g

7. diacylglycerol pyrophosphate phosphatase, EC 3.1.3.4
   H2O + phosphatidate -> phosphate + diglyceride  (vacuolar membrane)
   Genes: YALI0B14531g

8. DAG lipase, mitochondrion
   H2O + diglyceride -> H+ + 1-monoglyceride + fatty acid  (mitochondrion)
   Genes: YALI0E31515g

9. diacylglycerol pyrophosphate phosphatase, EC 3.1.3.4
   phosphatidate + H2O -> phosphate + diglyceride  (endoplasmic reticulum membrane)
   Genes: YALI0D27016g

10. PC diacylglycerol acyltransferase, EC 2.3.1.158
   phosphatidylcholine + diglyceride <-> triglyceride + 1-acylglycerophosphocholine  (endoplasmic reticulum membrane)
   Genes: YALI0E16797g

11. diacylglycerol acyltransferase, EC 2.3.1.20
   acyl-CoA + diglyceride <-> CoA + triglyceride  (endoplasmic reticulum membrane)
   Genes: YALI0E32769g Closed in the default model.

12. diacylglycerol pyrophosphate phosphatase, EC 3.1.3.4
   H2O + phosphatidate -> phosphate + diglyceride  (Golgi membrane)
   Genes: YALI0B14531g Closed in the default model.

13. extracellular tributyrin hydrolysis, EC 3.1.1.3
   H2O + tributyrin -> butyrate + dibutyrin  (extracellular)
   Genes: YALI0A20350g

14. extracellular dibutyrin hydrolysis, EC 3.1.1.34
   H2O + dibutyrin -> butyrate + monobutyrate  (extracellular)
   Genes: YALI0A20350g

15. extracellular monobutyrate hydrolysis
   H2O + monobutyrate -> glycerol + butyrate  (extracellular)
   Genes: YALI0D19184g and YALI0B09361g

16. triacylglycerol lipase, EC 3.1.1.3
   H2O + triglyceride -> H+ + fatty acid + diglyceride  (lipid particle)
   Genes: YALI0D17534g or YALI0F10010g

17. DAG lipase, lipid particle
   H2O + diglyceride -> H+ + fatty acid + 1-monoglyceride  (lipid particle)
   Genes: YALI0D16379g

18. MAG lipase
   H2O + 1-monoglyceride -> H+ + glycerol + fatty acid  (lipid particle)
   Genes: YALI0C14520g

19. diacylglycerol acyltransferase, EC 2.3.1.20
   acyl-CoA + diglyceride <-> CoA + triglyceride  (lipid particle)
   Genes: YALI0E32769g

Subsystem: Glycerolipid metabolism